Model_iJB785 (dwelkie/iJB785-Matlab-2016-PNAS): Nucleotide sugar metabolism
Organism: Synechococcus elongatus PCC 7942 = FACHB-805
20 reactions and 20 genes.

1. Glucose-1-phosphate thymidylyltransferase (G1PTT), EC 2.7.7.24
   D-Glucose 1-phosphate + dTTP + H+ -> Diphosphate + dTDP-glucose  (cytosol)
   Genes: Synpcc7942_2101

2. DTDPglucose 4,6-dehydratase (TDPGDH), EC 4.2.1.46
   dTDP-glucose -> 4,6-Dideoxy-4-oxo-dTDP-D-glucose + H2O  (cytosol)
   Genes: Synpcc7942_2100

3. DTDP-4-dehydrorhamnose 3,5-epimerase (TDPDRE), EC 5.1.3.13
   4,6-Dideoxy-4-oxo-dTDP-D-glucose -> dTDP-4-dehydro-6-deoxy-L-mannose  (cytosol)
   Genes: Synpcc7942_2098 or Synpcc7942_0058

4. DTDP-4-dehydrorhamnose reductase (TDPDRR), EC 1.1.1.133
   H+ + NADPH + dTDP-4-dehydro-6-deoxy-L-mannose -> dTDP-6-deoxy-L-mannose + NADP+  (cytosol)
   Genes: Synpcc7942_2099

5. UTP-glucose-1-phosphate uridylyltransferase (irreversible) (GALUi), EC 2.7.7.64, 2.7.7.9
   D-Glucose 1-phosphate + UTP + H+ <-> Diphosphate + UDP-glucose  (cytosol)
   Genes: Synpcc7942_1973

6. UDPglucose 4-epimerase (UDPG4E), EC 5.1.3.2
   UDP-glucose <-> UDP-D-galactose  (cytosol)
   Genes: Synpcc7942_0320

7. UDPglucose 6-dehydrogenase (UDPGD), EC 1.1.1.22
   H2O + 2 NAD+ + UDP-glucose -> 2 NADH + 3 H+ + UDP-D-glucuronate  (cytosol)
   Genes: Synpcc7942_0973

8. UDP-D-glucuronate decarboxylase (UDPGLDC), EC 4.1.1.35
   H+ + UDP-D-glucuronate -> CO2 + UDP-D-xylose  (cytosol)
   Genes: Synpcc7942_1149

9. D-Mannose 6-phosphate 1,6-phosphomutase (MPPM)
   D-Mannose 6-phosphate <-> D-Mannose 1-phosphate  (cytosol)
   Genes: Synpcc7942_1268

10. Mannose 1 phosphate guanylyltransferase (MAN1PT), EC 2.7.7.13
   GTP + D-Mannose 1-phosphate + H+ -> GDP-mannose + Diphosphate  (cytosol)
   Genes: Synpcc7942_1608

11. GDP-D-mannose dehydratase (GMAND), EC 4.2.1.47
   GDP-mannose -> H2O + GDP-4-dehydro-6-deoxy-D-mannose  (cytosol)
   Genes: Synpcc7942_1342

12. GDP-L-fucose synthase (GFUCS), EC 1.1.1.271
   H+ + NADPH + GDP-4-dehydro-6-deoxy-D-mannose -> NADP+ + GDP-L-fucose  (cytosol)
   Genes: Synpcc7942_1700

13. D-glucose cytidylyltransferase (G1PCTYT), EC 2.7.7.33
   D-Glucose 1-phosphate + H+ + CTP -> CDP-glucose + Diphosphate  (cytosol)
   Genes: Synpcc7942_0062

14. CDP glucose 4 6 dehydratase (CDPGLC46DH), EC 4.2.1.45
   CDP-glucose -> H2O + CDP-4-dehydro-6-deoxy-D-glucose  (cytosol)
   Genes: Synpcc7942_0061

15. Mannose-6-phosphate isomerase (MAN6PI), EC 5.3.1.8
   D-Mannose 6-phosphate <-> D-Fructose 6-phosphate  (cytosol)
   Genes: Synpcc7942_1608

16. N-acetylglucosamine kinase (ACGAMK), EC 2.7.1.59
   ATP + N-Acetyl-D-glucosamine -> ADP + H+ + N-Acetyl-D-glucosamine 6-phosphate  (cytosol)
   Genes: Synpcc7942_2111

17. N-acetylmannosamine 6-phosphate epimerase (AMANAPEr), EC 5.1.3.9
   N-Acetyl-D-glucosamine 6-phosphate <-> N-Acetyl-D-mannosamine 6-phosphate  (cytosol)
   Genes: Synpcc7942_2464

18. N-acetylglucosamine-6-phosphate deacetylase (AGDC), EC 3.5.1.25
   H2O + N-Acetyl-D-glucosamine 6-phosphate -> D-Glucosamine 6-phosphate + Acetate  (cytosol)
   Genes: Synpcc7942_0440

19. 1,6-anhydrous-N-Acetylmuramate kinase (ANHMK)
   H2O + ATP + 1,6-anhydrous-N-Acetylmuramate -> ADP + H+ + N-acetylmuramate 6-phosphate  (cytosol)
   Genes: Synpcc7942_1093

20. N-acetylmuramate 6-phosphate hydrolase (ACM6PH), EC 4.2.1.126
   H2O + N-acetylmuramate 6-phosphate -> (R)-Lactate + N-Acetyl-D-glucosamine 6-phosphate  (cytosol)
   Genes: Synpcc7942_2577